One subsystem of 1217716.3 (emmamglass/ProbioticsAndWomensHealth), a genome-scale metabolic model of Acinetobacter ursingii NIPH 706: 17 reactions and 12 genes.
The model file names no subsystems; reactions are grouped by the subsystem or pathway that their identifiers have in BiGG, VMH, KEGG or MetaCyc, so a group may be only a fragment of its pathway.
Identifiers like lhk:LHK_02491 are KEGG genes, often of other species, which seem to stand in for this genome's matching genes.

1. Valine--Pyruvate Aminotransferase, EC 2.6.1.66
   L-Valine + Pyruvate <-> 3-Methyl-2-oxobutanoate + L-Alanine  (cytosol)
   Genes: lhk:LHK_02491 or aug:URS_2404

2. 2-Isopropylmalate Synthase, EC 2.3.3.13, 4.1.3.12
   H2O + Acetyl-CoA + 3-Methyl-2-oxobutanoate -> CoA + H+ + 2-Isopropylmalate  (cytosol)
   Genes: aug:URS_1573 or puf:UFO1_2312

3. Isopropylmalate Isomerase, EC 4.2.1.33
   2-Isopropylmalate <-> H2O + 2-Isopropylmaleate  (cytosol)
   Genes: aug:URS_1516 or aug:URS_1515

4. Isopropylmalate Isomerase, EC 4.2.1.33
   3-Isopropylmalate <-> 2-Isopropylmaleate + H2O  (cytosol)
   Genes: aug:URS_1516 or aug:URS_1515

5. (2R,3S)-3-isopropylmalate:NAD+ oxidoreductase, EC 1.1.1.85
   3-Isopropylmalate + NAD <-> 2-isopropyl-3-oxosuccinate + NADH + H+  (cytosol)
   Genes: aug:URS_1518

6. (S)-2-acetolactate pyruvate-lyase (carboxylating), EC 2.2.1.6, 4.1.3.18
   2 Pyruvate + H+ -> CO2 + (2S)-2-hydroxy-2-methyl-3-oxobutanoate  (cytosol)
   Genes: aug:URS_1792 or aug:URS_1870 or aug:URS_1791

7. (R)-2,3-Dihydroxy-3-methylbutanoate:NADP+ oxidoreductase (isomerizing), EC 1.1.1.86
   NADPH + H+ + (2S)-2-hydroxy-2-methyl-3-oxobutanoate <-> NADP + (2R)-2,3-dihydroxy-3-methylbutanoate  (cytosol)
   Genes: aug:URS_1793

8. (R)-2,3-Dihydroxy-3-methylbutanoate hydro-lyase, EC 4.2.1.9
   (2R)-2,3-dihydroxy-3-methylbutanoate -> H2O + 3-Methyl-2-oxobutanoate  (cytosol)
   Genes: aug:URS_1071

9. (S)-2-Acetolactate methylmutase, EC 1.1.1.86, 5.4.99.3
   (2S)-2-hydroxy-2-methyl-3-oxobutanoate <-> 2-Oxo-3-hydroxyisovalerate  (cytosol)
   Genes: aug:URS_1793

10. (R)-2,3-Dihydroxy-3-methylbutanoate:NADP+ oxidoreductase, EC 1.1.1.86
   NADP + 2,3-Dihydroxy-isovalerate <-> NADPH + H+ + 2-Oxo-3-hydroxyisovalerate  (cytosol)
   Genes: aug:URS_1793

11. (R)-2-Methylmalate Hydro-Lyase, EC 4.2.1.35
   D-Citramalate <-> H2O + Citraconate  (cytosol)
   Genes: aug:URS_1516 or aug:URS_1515

12. 2-methylmaleate hydratase
   Citraconate + H2O <-> D-erythro-3-Methylmalate  (cytosol)
   Genes: aug:URS_1516 or aug:URS_1515

13. (2R,3S)-3-methylmalate:NAD+ oxidoreductase, EC 1.1.1.85
   D-erythro-3-Methylmalate + NAD -> 2-Oxobutyrate + NADH + CO2  (cytosol)
   Genes: aug:URS_1518

14. Acetolactate Synthase, EC 2.2.1.6
   Pyruvate + H+ + 2-Oxobutyrate <-> CO2 + 2-Aceto-2-hydroxybutanoate  (cytosol)
   Genes: aug:URS_1792 or aug:URS_1870 or aug:URS_1791

15. (S)-2-Aceto-2-hydroxybutanoate:NADP+ oxidoreductase (isomerizing), EC 1.1.1.86, 5.4.99.3
   2-Aceto-2-hydroxybutanoate <-> (R)-3-Hydroxy-3-methyl-2-oxopentanoate  (cytosol)
   Genes: aug:URS_1793

16. (R)-2,3-Dihydroxy-3-methylpentanoate:NADP+ oxidoreductase, EC 1.1.1.86
   NADP + 2,3-Dihydroxy-3-methylvalerate <-> NADPH + H+ + (R)-3-Hydroxy-3-methyl-2-oxopentanoate  (cytosol)
   Genes: aug:URS_1793

17. Dihydroxy-Acid Dehydratase, EC 4.2.1.9
   2,3-Dihydroxy-3-methylvalerate -> H2O + 3MOP  (cytosol)
   Genes: aug:URS_1071

Subsystem: Valine, leucine and isoleucine biosynthesis